Lactobacillus plantarum IPLA88 (Tjmoutinho/Lactobacillus): One carbon pool by folate
Organism: Lactiplantibacillus plantarum IPLA88
11 reactions and 7 genes.
The model file names no subsystems; reactions are grouped by the subsystem or pathway that their identifiers have in BiGG, VMH, KEGG or MetaCyc, so a group may be only a fragment of its pathway.

- NADP + 5-Methyltetrahydrofolate ⇌ NADPH + H+ + 5-10-Methylenetetrahydrofolate in the cytosol. 5-methyltetrahydrofolate:NADP+ oxidoreductase (EC 1.5.1.20), encoded by 1328309_._5_._peg_._3087.
- NADP + 5-10-Methylenetetrahydrofolate ⇌ NADPH + 5-10-Methenyltetrahydrofolate in the cytosol. 5,10-methylenetetrahydrofolate:NADP+ oxidoreductase (EC 1.5.1.5), encoded by 1328309_._5_._peg_._1131 and 1328309_._5_._peg_._1131.
- H2O + 5-10-Methenyltetrahydrofolate ⇌ H+ + 10-Formyltetrahydrofolate in the cytosol. 5,10-Methenyltetrahydrofolate 5-hydrolase(decyclizing) (EC 3.5.4.9), encoded by 1328309_._5_._peg_._2400 or (1328309_._5_._peg_._1131 and 1328309_._5_._peg_._1131).
- ATP + Formate + Tetrahydrofolate ⇌ ADP + Phosphate + 10-Formyltetrahydrofolate in the cytosol. Formate:tetrahydrofolate ligase (ADP-forming) (EC 6.3.4.3), encoded by 1328309_._5_._peg_._2400.
- 2 H+ + Tetrahydrofolate + N-Formyl-GAR ⇌ H2O + 5-10-Methenyltetrahydrofolate + GAR in the cytosol. rxn03005 (EC 2.1.2.2), encoded by 1328309_._5_._peg_._2139.
- H2O + 5-10-Methenyltetrahydrofolate ⇌ H+ + 5-Formyltetrahydrofolate in the cytosol. S-Aminomethyldihydrolipoylprotein:(6S)-tetrahydrofolate aminomethyltransferase (ammonia-forming) (EC 2.1.2.10), encoded by 1328309_._5_._peg_._2139.
- L-Glutamate + 5-Formyltetrahydrofolate ⇌ H+ + Tetrahydrofolate + N-Formyl-L-glutamate in the cytosol. 5-Formyltetrahydrofolate:L-glutamate N-formiminotransferase (EC 2.1.2.5), encoded by 1328309_._5_._peg_._1147.
- NADP + Tetrahydrofolate ⇌ NADPH + H+ + Dihydrofolate in the cytosol. 5,6,7,8-Tetrahydrofolate:NADP+ oxidoreductase (EC 1.5.1.3), encoded by 1328309_._5_._peg_._2187.
- NADP + Dihydrofolate ⇌ NADPH + H+ + Folate in the cytosol. Dihydrofolate:NADP+ oxidoreductase (EC 1.5.1.3), encoded by 1328309_._5_._peg_._2187.
- ATP + 5-Formyltetrahydrofolate → ADP + Phosphate + 5-10-Methenyltetrahydrofolate in the cytosol. 5-Formyltetrahydrofolate cyclo-ligase (ADP-forming) (EC 6.3.3.2), encoded by 1328309_._5_._peg_._1105.
- NAD + 5-Methyltetrahydrofolate ⇌ NADH + H+ + 5-10-Methylenetetrahydrofolate in the cytosol. 5-methyltetrahydrofolate:NAD+ oxidoreductase (EC 1.5.1.20), encoded by 1328309_._5_._peg_._3087.